Glycerophospholipid metabolism in Staphylococcus aureus M0408 (part 2 of 2)
Subsystem of AGORA2 Staphylococcus aureus M0408, a genome-scale metabolic model of Staphylococcus aureus M0408, version 2.01. It holds 160 reactions and 21 genes.

- CDP-1,2-diisotetradecanoylglycerol (12-methyl-tridecanoyl, iso-C14) + Glycerol 3-phosphate -> CMP + H+ + Phosphatidylglycerophosphate (12-methyltridecanoyl, iso-C14) in the cytosol. isotetradecanoyl-CDPdiacylglycerolsn-glycerol-3-phosphate 3-phosphatidyltransferase (EC 2.7.8.5), encoded by SYY_RS14055. MetaNetX MNXR28718.
- Glycerol 3-phosphate + H+ + fa3coa,Iso-C15:0 CoA Isopentadecanoyl-CoA -> 1-isopentadecanoyl-sn-glycerol 3-phosphate (13-methyl-tetradecanoyl, iso-C15) + CoA in the cytosol. isopentadecanoyl-glycerol-3-phosphate O-acyltransferase (EC 2.3.1.15), encoded by SYY_RS13660 and SYY_RS14320. MetaNetX MNXR28665.
- 1-isopentadecanoyl-sn-glycerol 3-phosphate (13-methyl-tetradecanoyl, iso-C15) + fa3coa,Iso-C15:0 CoA Isopentadecanoyl-CoA -> CoA + H+ + 1,2-diisopentadecanoyl-sn-glycerol 3-phosphate (13-methyl-tetradecanoyl, iso-C15) in the cytosol. isopentadecanoyl-1-acylglycerol-3-phosphate O-acyltransferase (EC 2.3.1.51), encoded by SYY_RS11725. MetaNetX MNXR28674.
- CTP + H+ + 1,2-diisopentadecanoyl-sn-glycerol 3-phosphate (13-methyl-tetradecanoyl, iso-C15) -> CDP-1,2-diisopentadecanoylglycerol (13-methyl-tetradecanoyl, iso-C15) + Diphosphate in the cytosol. isopentadecanoyl-phosphatidate cytidylyltransferase (EC 2.7.7.41), encoded by SYY_RS14160. MetaNetX MNXR80504.
- CDP-1,2-diisopentadecanoylglycerol (13-methyl-tetradecanoyl, iso-C15) + Glycerol 3-phosphate -> CMP + H+ + Phosphatidylglycerophosphate (13-methyltetradecanoyl, iso-C15) in the cytosol. isopentadecanoyl-CDPdiacylglycerolsn-glycerol-3-phosphate 3-phosphatidyltransferase (EC 2.7.8.5), encoded by SYY_RS14055. MetaNetX MNXR28719.
- Glycerol 3-phosphate + H+ + fa6coa,Iso-C16:0 CoA Isohexadecanoyl-CoA -> 1-isohexadecanoyl-sn-glycerol 3-phosphate (14-methyl-pentadecanoyl, iso-C16) + CoA in the cytosol. isohexadecanoyl-glycerol-3-phosphate O-acyltransferase (EC 2.3.1.15), encoded by SYY_RS14320 and SYY_RS13660. MetaNetX MNXR28667.
- 1-isohexadecanoyl-sn-glycerol 3-phosphate (14-methyl-pentadecanoyl, iso-C16) + fa6coa,Iso-C16:0 CoA Isohexadecanoyl-CoA -> CoA + H+ + 1,2-diisohexadecanoyl-sn-glycerol 3-phosphate (14-methyl-pentadecanoyl, iso-C16) in the cytosol. isohexadecanoyl-1-acylglycerol-3-phosphate O-acyltransferase (EC 2.3.1.51), encoded by SYY_RS11725. MetaNetX MNXR28676.
- CTP + H+ + 1,2-diisohexadecanoyl-sn-glycerol 3-phosphate (14-methyl-pentadecanoyl, iso-C16) -> CDP-1,2-diisohexadecanoylglycerol (14-methyl-pentadecanoyl, iso-C16) + Diphosphate in the cytosol. isohexadecanoyl-phosphatidate cytidylyltransferase (EC 2.7.7.41), encoded by SYY_RS14160. MetaNetX MNXR80506.
- CDP-1,2-diisohexadecanoylglycerol (14-methyl-pentadecanoyl, iso-C16) + Glycerol 3-phosphate -> CMP + H+ + Phosphatidylglycerophosphate (14-methylpentadecanoyl, iso-C16) in the cytosol. isohexadecanoyl-CDPdiacylglycerolsn-glycerol-3-phosphate 3-phosphatidyltransferase (EC 2.7.8.5), encoded by SYY_RS14055. MetaNetX MNXR28721.
- Glycerol 3-phosphate + fa11coa, Iso-C17:0 CoA Isoheptadecanoyl-CoA -> 1-isoheptadecanoyl-sn-glycerol 3-phosphate (15-methyl-hexadecanoyl, iso-C17) + CoA in the cytosol. isoheptadecanoyl-glycerol-3-phosphate O-acyltransferase (EC 2.3.1.15), encoded by SYY_RS14320 and SYY_RS13660. MetaNetX MNXR28662.
- 1-isoheptadecanoyl-sn-glycerol 3-phosphate (15-methyl-hexadecanoyl, iso-C17) + fa11coa, Iso-C17:0 CoA Isoheptadecanoyl-CoA -> CoA + 1,2-diisoheptadecanoyl-sn-glycerol 3-phosphate (15-methyl-hexadecanoyl, iso-C17) in the cytosol. isoheptadecanoyl-1-acylglycerol-3-phosphate O-acyltransferase (EC 2.3.1.51), encoded by SYY_RS11725. MetaNetX MNXR28672.
- CTP + H+ + 1,2-diisoheptadecanoyl-sn-glycerol 3-phosphate (15-methyl-hexadecanoyl, iso-C17) -> CDP-1,2-diisoheptadecanoylglycerol (15-methyl-hexadecanoyl, iso-C17) + Diphosphate in the cytosol. isoheptadecanoyl-phosphatidate cytidylyltransferase (EC 2.7.7.41), encoded by SYY_RS14160. MetaNetX MNXR80501.
- CDP-1,2-diisoheptadecanoylglycerol (15-methyl-hexadecanoyl, iso-C17) + Glycerol 3-phosphate -> CMP + H+ + Phosphatidylglycerophosphate (15-methyl-hexadecanoyl, iso-C17) in the cytosol. isoheptadecanoyl-CDPdiacylglycerolsn-glycerol-3-phosphate 3-phosphatidyltransferase (EC 2.7.8.5), encoded by SYY_RS14055. MetaNetX MNXR28716.
- H2O + Phosphatidylglycerophosphate (15-methyl-hexadecanoyl, iso-C17) -> Phosphatidylglycerol (15-methyl-hexadecanoyl, iso-C17) + phosphate in the cytosol. isoheptadecanoyl-Phosphatidylglycerophosphate phosphohydrolase (EC 3.1.3.27), no gene assigned. MetaNetX MNXR28722.
- CDP-1,2-diisoheptadecanoylglycerol (15-methyl-hexadecanoyl, iso-C17) + L-serine -> CMP + H+ + Phosphatidylserine (15-methyl-hexadecanoyl, iso-C17) in the cytosol. isoheptadecanoyl-CDPdiacylglycerol-serine O-phosphatidyltransferase (EC 2.7.8.8), no gene assigned. MetaNetX MNXR28683.
- H+ + Phosphatidylserine (15-methyl-hexadecanoyl, iso-C17) -> CO2 + Phosphatidylethanolamine (15-methyl-hexadecanoyl, iso-C17) in the cytosol. isoheptadecanoyl-phosphatidylserine decarboxylase (EC 4.1.1.65), no gene assigned. MetaNetX MNXR28689.
- H2O + 1,2-diisoheptadecanoyl-sn-glycerol 3-phosphate (15-methyl-hexadecanoyl, iso-C17) -> 1,2-Diisoheptadecanoyl-sn-glycerol + phosphate in the cytosol. isoheptadecanoyl-phosphatidic acid phosphatase (EC 3.1.3.4), no gene assigned. MetaNetX MNXR28695.
- 1,2-Diisoheptadecanoyl-sn-glycerol + ATP -> ADP + H+ + 1,2-diisoheptadecanoyl-sn-glycerol 3-phosphate (15-methyl-hexadecanoyl, iso-C17) in the cytosol. isoheptadecanoyl-Diacylglycerol kinase (EC 2.7.1.107), encoded by SYY_RS12455. MetaNetX MNXR28710.
- CTP + Glycerol 3-phosphate + H+ -> CDPglycerol + Diphosphate in the cytosol. glycerol-3-phosphate cytidylyltransferase (EC 2.7.7.39), encoded by SYY_RS16840. MetaNetX MNXR99874.
- Glycerol 3-phosphate + NAD+ <-> Dihydroxyacetone phosphate + H+ + NADH in the cytosol. Glycerol-3-Phosphate Dehydrogenase (NAD) (EC 1.1.1.94), encoded by SYY_RS13030. MetaNetX MNXR2438.
- Dihydroxyacetone phosphate + H2O -> glycerone + phosphate in the cytosol. Alkaline Phosphatase (EC 3.1.3.1), encoded by SYY_RS08260. MetaNetX MNXR662.
- Glycerol 3-phosphate + NADP+ -> Dihydroxyacetone phosphate + H+ + NADPH in the cytosol. glycerol-3-phosphate dehydrogenase (NADP) (EC 1.1.1.94), encoded by SYY_RS13030. Rhea 11099; KEGG R00844; MetaNetX MNXR99877.
- Glycerol 3-phosphate + Ubiquinone-8 -> Dihydroxyacetone phosphate + Ubiquinol-8 in the cytosol. glycerol-3-phosphate dehydrogenase (ubiquinone-8) (EC 1.1.99.5), encoded by SYY_RS13970. MetaNetX MNXR69074.
- Glycerol 3-phosphate + Menaquinone 8 -> Dihydroxyacetone phosphate + Menaquinol 8 in the cytosol. glycerol-3-phosphate dehydrogenase (menaquinone-8) (EC 1.1.99.5), encoded by SYY_RS13970. MetaNetX MNXR26706.
- 2-Demethylmenaquinone 8 + Glycerol 3-phosphate -> 2-Demethylmenaquinol 8 + Dihydroxyacetone phosphate in the cytosol. glycerol-3-phosphate dehydrogenase (demethylmenaquinone-8) (EC 1.1.99.5), encoded by SYY_RS13970. MetaNetX MNXR69075.
- FAD + Glycerol 3-phosphate -> Dihydroxyacetone phosphate + FADH2 in the cytosol. glycerol 3 phosphate dehydrogenase FAD irreversible, encoded by SYY_RS13970.
- CDP-1,2-dioctadecanoylglycerol + L-serine -> CMP + H+ + phosphatidylserine (dioctadecanoyl, n-C18:0) in the cytosol. Phosphatidylserine syntase (n-C18:0) (EC 2.7.8.8), no gene assigned. MetaNetX MNXR69817.
- H+ + phosphatidylserine (dioctadecanoyl, n-C18:0) -> CO2 + phosphatidylethanolamine (dioctadecanoyl, n-C18:0) in the cytosol. Phosphatidylserine decarboxylase (n-C18:0) (EC 4.1.1.65), no gene assigned. MetaNetX MNXR69806.
- 1,2-Dianteisopentadecanoyl-sn-glycerol + UDPglucose <-> H+ + Monoglucosyl-1,2 dianteisopentadecanoylglycerol + UDP in the cytosol. anteisopentadecanoyl-UDP-glucosyltransferase (monoglucosyl), encoded by SYY_RS15375. MetaNetX MNXR80532.
- Monoglucosyl-1,2 dianteisopentadecanoylglycerol + UDPglucose <-> Diglucosyl-1,2 dianteisopentadecanoylglycerol + H+ + UDP in the cytosol. anteisopentadecanoyl-UDP-glucosyltransferase (diglucosyl), encoded by SYY_RS15375. MetaNetX MNXR80523.
- ATP + CoA + Pimelate -> AMP + Pimeloyl-CoA + Diphosphate in the cytosol. 6-carboxyhexanoate-CoA ligase (EC 6.2.1.14), no gene assigned. MetaNetX MNXR1141.
- 1,2-Diacyl-sn-glycerol (didodecanoyl, n-C12:0) + ATP -> ADP + H+ + 1,2-didodecanoyl-sn-glycerol 3-phosphate in the cytosol. diacylglycerol kinase (n-C12:0) (EC 2.7.1.107), encoded by SYY_RS12455. MetaNetX MNXR94179.
- 1,2-Diacyl-sn-glycerol (ditetradecanoyl, n-C14:0) + ATP -> ADP + H+ + 1,2-ditetradecanoyl-sn-glycerol 3-phosphate in the cytosol. diacylglycerol kinase (n-C14:0) (EC 2.7.1.107), encoded by SYY_RS12455. MetaNetX MNXR94180.
- 1,2-Diacyl-sn-glycerol (ditetradec-7-enoyl, n-C14:1) + ATP -> ADP + H+ + 1,2-ditetradec-7-enoyl-sn-glycerol 3-phosphate in the cytosol. diacylglycerol kinase (n-C14:1) (EC 2.7.1.107), encoded by SYY_RS12455. MetaNetX MNXR94181.
- 1,2-Diacyl-sn-glycerol (dihexadecanoyl, n-C16:0) + ATP -> ADP + H+ + 1,2-dihexadecanoyl-sn-glycerol 3-phosphate in the cytosol. diacylglycerol kinase (n-C16:0) (EC 2.7.1.107), encoded by SYY_RS12455. MetaNetX MNXR82117.
- 1,2-Diacyl-sn-glycerol (dihexadec-9-enoyl, n-C16:1) + ATP -> ADP + H+ + 1,2-dihexadec-9-enoyl-sn-glycerol 3-phosphate in the cytosol. diacylglycerol kinase (n-C16:1) (EC 2.7.1.107), encoded by SYY_RS12455. MetaNetX MNXR94182.
- 1,2-Diacyl-sn-glycerol (dioctadec-11-enoyl, n-C18:1) + ATP -> ADP + H+ + 1,2-dioctadec-11-enoyl-sn-glycerol 3-phosphate in the cytosol. diacylglycerol kinase (n-C18:1) (EC 2.7.1.107), encoded by SYY_RS12455. MetaNetX MNXR94184.
- sn-Glycero-3-phosphocholine + H2O -> Choline + Glycerol 3-phosphate + H+ in the cytosol. Glycerophosphodiester Phosphodiesterase (Glycerophosphocholine) (EC 3.1.4.2, 3.1.4.46), encoded by (SYY_RS14860 or SYY_RS11755) or (SYY_RS06955 or SYY_RS15705). Rhea 16064; KEGG R01030; MetaNetX MNXR100410.
- 1,2-Dianteisopentadecanoyl-sn-glycerol + ATP -> ADP + H+ + 1,2-dianteisopentadecanoyl-sn-glycerol 3-phosphate (12-methyl-tetradecanoyl, anteiso-C15) in the cytosol. anteisopentadecanoyl-Diacylglycerol kinase (EC 2.7.1.107), encoded by SYY_RS12455. MetaNetX MNXR28714.
- 1,2-Diisohexadecanoyl-sn-glycerol + ATP -> ADP + H+ + 1,2-diisohexadecanoyl-sn-glycerol 3-phosphate (14-methyl-pentadecanoyl, iso-C16) in the cytosol. isohexadecanoyl-Diacylglycerol kinase (EC 2.7.1.107), encoded by SYY_RS12455. MetaNetX MNXR28715.
- 1,2-Diisopentadecanoyl-sn-glycerol + ATP -> ADP + H+ + 1,2-diisopentadecanoyl-sn-glycerol 3-phosphate (13-methyl-tetradecanoyl, iso-C15) in the cytosol. isopentadecanoyl-Diacylglycerol kinase (EC 2.7.1.107), encoded by SYY_RS12455. MetaNetX MNXR28713.
- 1,2-Diisotetradecanoyl-sn-glycerol + ATP -> ADP + H+ + 1,2-diisotetradecanoyl-sn-glycerol 3-phosphate (12-methyl-tridecanoyl, iso-C14) in the cytosol. isotetradecanoyl-Diacylglycerol kinase (EC 2.7.1.107), encoded by SYY_RS12455. MetaNetX MNXR28712.
- 1-Acyl-sn-glycero-3-phosphoethanolamine (n-C12:0) + H2O -> laurate + sn-Glycero-3-phosphoethanolamine + H+ in the cytosol. Lysophospholipase L1 (2-acylglycerophosphoethanolamine, n-C12:0) (EC 3.1.1.5), encoded by SYY_RS13965 or SYY_RS11545. MetaNetX MNXR94194.
- sn-Glycero-3-phosphoethanolamine + H2O -> Ethanolamine + Glycerol 3-phosphate + H+ in the cytosol. Glycerophosphodiester phosphodiesterase (Glycerophosphoethanolamine) (EC 3.1.4.46), encoded by (SYY_RS14860 or SYY_RS11755) or (SYY_RS15705 or SYY_RS06955). MetaNetX MNXR2803.
- 1-Acyl-sn-glycero-3-phosphoethanolamine (n-C14:0) + H2O -> sn-Glycero-3-phosphoethanolamine + H+ + tetradecanoate (n-C14:0) in the cytosol. Lysophospholipase L1 (2-acylglycerophosphoethanolamine, n-C14:0) (EC 3.1.1.5), encoded by SYY_RS11545 or SYY_RS13965. MetaNetX MNXR3277.
- 1-Acyl-sn-glycero-3-phosphoethanolamine (n-C14:1) + H2O -> sn-Glycero-3-phosphoethanolamine + H+ + tetradecenoate (n-C14:1) in the cytosol. Lysophospholipase L1 (2-acylglycerophosphoethanolamine, n-C14:1) (EC 3.1.1.5), encoded by SYY_RS11545 or SYY_RS13965. MetaNetX MNXR94195.
- 1-Acyl-sn-glycero-3-phosphoethanolamine (n-C16:0) + H2O -> sn-Glycero-3-phosphoethanolamine + H+ + Hexadecanoate (n-C16:0) in the cytosol. Lysophospholipase L1 (2-acylglycerophosphoethanolamine, n-C16:0) (EC 3.1.1.5), encoded by SYY_RS11545 or SYY_RS13965. MetaNetX MNXR3279.
- 1-Acyl-sn-glycero-3-phosphoethanolamine (n-C16:1) + H2O -> sn-Glycero-3-phosphoethanolamine + H+ + Hexadecenoate (n-C16:1) in the cytosol. Lysophospholipase L1 (2-acylglycerophosphoethanolamine, n-C16:1) (EC 3.1.1.5), encoded by SYY_RS13965 or SYY_RS11545. MetaNetX MNXR94196.
- 1-Acyl-sn-glycero-3-phosphoethanolamine (n-C18:0) + H2O -> sn-Glycero-3-phosphoethanolamine + H+ + octadecanoate (n-C18:0) in the cytosol. Lysophospholipase L1 (2-acylglycerophosphoethanolamine, n-C18:0) (EC 3.1.1.5), encoded by SYY_RS11545 or SYY_RS13965. MetaNetX MNXR80382.
- 1-Acyl-sn-glycero-3-phosphoethanolamine (n-C18:1) + H2O -> sn-Glycero-3-phosphoethanolamine + H+ + octadecenoate (n-C18:1) in the cytosol. Lysophospholipase L1 (2-acylglycerophosphoethanolamine, n-C18:1) (EC 3.1.1.5), encoded by SYY_RS11545 or SYY_RS13965. MetaNetX MNXR80383.
- 1-Acyl-sn-glycero-3-phosphoglycerol (n-C12:0) + H2O -> laurate + Glycerophosphoglycerol + H+ in the cytosol. Lysophospholipase L1 (2-acylglycerophosphoglycerol, n-C12:0) (EC 3.1.1.5), encoded by SYY_RS11545 or SYY_RS13965. MetaNetX MNXR94197.
- Glycerophosphoglycerol + H2O -> Glycerol 3-phosphate + Glycerol + H+ in the cytosol. Glycerophosphodiester phosphodiesterase (Glycerophosphoglycerol) (EC 3.1.4.46), encoded by (SYY_RS14860 or SYY_RS11755) or (SYY_RS06955 or SYY_RS15705). MetaNetX MNXR69183.
- 1-Acyl-sn-glycero-3-phosphoglycerol (n-C14:0) + H2O -> Glycerophosphoglycerol + H+ + tetradecanoate (n-C14:0) in the cytosol. Lysophospholipase L1 (2-acylglycerophosphoglycerol, n-C14:0) (EC 3.1.1.5), encoded by SYY_RS13965 or SYY_RS11545. MetaNetX MNXR94198.
- 1-Acyl-sn-glycero-3-phosphoglycerol (n-C14:1) + H2O -> Glycerophosphoglycerol + H+ + tetradecenoate (n-C14:1) in the cytosol. Lysophospholipase L1 (2-acylglycerophosphoglycerol, n-C14:1) (EC 3.1.1.5), encoded by SYY_RS11545 or SYY_RS13965. MetaNetX MNXR94199.
- 1-Acyl-sn-glycero-3-phosphoglycerol (n-C16:0) + H2O -> Glycerophosphoglycerol + H+ + Hexadecanoate (n-C16:0) in the cytosol. Lysophospholipase L1 (2-acylglycerophosphoglycerol, n-C16:0) (EC 3.1.1.5), encoded by SYY_RS13965 or SYY_RS11545. MetaNetX MNXR94200.
- 1-Acyl-sn-glycero-3-phosphoglycerol (n-C16:1) + H2O -> Glycerophosphoglycerol + H+ + Hexadecenoate (n-C16:1) in the cytosol. Lysophospholipase L1 (2-acylglycerophosphoglycerol, n-C16:1) (EC 3.1.1.5), encoded by SYY_RS13965 or SYY_RS11545. MetaNetX MNXR94201.
- 1-Acyl-sn-glycero-3-phosphoglycerol (n-C18:0) + H2O -> Glycerophosphoglycerol + H+ + octadecanoate (n-C18:0) in the cytosol. Lysophospholipase L1 (2-acylglycerophosphoglycerol, n-C18:0) (EC 3.1.1.5), encoded by SYY_RS13965 or SYY_RS11545. MetaNetX MNXR94202.
- 1-Acyl-sn-glycero-3-phosphoglycerol (n-C18:1) + H2O -> Glycerophosphoglycerol + H+ + octadecenoate (n-C18:1) in the cytosol. Lysophospholipase L1 (2-acylglycerophosphoglycerol, n-C18:1) (EC 3.1.1.5), encoded by SYY_RS13965 or SYY_RS11545. MetaNetX MNXR69346.
- 2-dodecanoyl-sn-glycerol 3-phosphate + H2O -> laurate + Glycerol 3-phosphate + 2 H+ in the cytosol. Lysophospholipase L2 (2-acylglycerophosphotidate, n-C12:0) (EC 3.1.1.5), encoded by SYY_RS13965 or SYY_RS11545. MetaNetX MNXR69347.
- 2-tetradecanoyl-sn-glycerol 3-phosphate + H2O -> Glycerol 3-phosphate + 2 H+ + tetradecanoate (n-C14:0) in the cytosol. Lysophospholipase L2 (2-acylglycerophosphotidate, n-C14:0) (EC 3.1.1.5), encoded by SYY_RS13965 or SYY_RS11545. MetaNetX MNXR69348.
- 2-tetradec-7-enoyl-sn-glycerol 3-phosphate + H2O -> Glycerol 3-phosphate + 2 H+ + tetradecenoate (n-C14:1) in the cytosol. Lysophospholipase L2 (2-acylglycerophosphotidate, n-C14:1) (EC 3.1.1.5), encoded by SYY_RS13965 or SYY_RS11545. MetaNetX MNXR69349.
- 2-hexadecanoyl-sn-glycerol 3-phosphate + H2O -> Glycerol 3-phosphate + 2 H+ + Hexadecanoate (n-C16:0) in the cytosol. Lysophospholipase L2 (2-acylglycerophosphotidate, n-C16:0) (EC 3.1.1.5), encoded by SYY_RS13965 or SYY_RS11545. MetaNetX MNXR83224.
- 2-hexadec-9-enoyl-sn-glycerol 3-phosphate + H2O -> Glycerol 3-phosphate + 2 H+ + Hexadecenoate (n-C16:1) in the cytosol. Lysophospholipase L2 (2-acylglycerophosphotidate, n-C16:1) (EC 3.1.1.5), encoded by SYY_RS13965 or SYY_RS11545. MetaNetX MNXR80385.
- 2-octadecanoyl-sn-glycerol 3-phosphate + H2O -> Glycerol 3-phosphate + 2 H+ + octadecanoate (n-C18:0) in the cytosol. Lysophospholipase L2 (2-acylglycerophosphotidate, n-C18:0) (EC 3.1.1.5), encoded by SYY_RS13965 or SYY_RS11545. MetaNetX MNXR83225.
- 2-octadec-11-enoyl-sn-glycerol 3-phosphate + H2O -> Glycerol 3-phosphate + 2 H+ + octadecenoate (n-C18:1) in the cytosol. Lysophospholipase L2 (2-acylglycerophosphotidate, n-C18:1) (EC 3.1.1.5), encoded by SYY_RS13965 or SYY_RS11545. MetaNetX MNXR69352.
- 2-Acyl-sn-glycero-3-phosphoethanolamine (n-C12:0) + H2O -> laurate + sn-Glycero-3-phosphoethanolamine + H+ in the cytosol. Lysophospholipase L2 (2-acylglycerophosphoethanolamine, n-C12:0) (EC 3.1.1.5), encoded by SYY_RS11545 or SYY_RS13965. MetaNetX MNXR94217.
- 2-Acyl-sn-glycero-3-phosphoethanolamine (n-C14:0) + H2O -> sn-Glycero-3-phosphoethanolamine + H+ + tetradecanoate (n-C14:0) in the cytosol. Lysophospholipase L2 (2-acylglycerophosphoethanolamine, n-C14:0) (EC 3.1.1.5), encoded by SYY_RS11545 or SYY_RS13965. MetaNetX MNXR3312.
- 2-Acyl-sn-glycero-3-phosphoethanolamine (n-C14:1) + H2O -> sn-Glycero-3-phosphoethanolamine + H+ + tetradecenoate (n-C14:1) in the cytosol. Lysophospholipase L2 (2-acylglycerophosphoethanolamine, n-C14:1) (EC 3.1.1.5), encoded by SYY_RS11545 or SYY_RS13965. MetaNetX MNXR94218.
- 2-Acyl-sn-glycero-3-phosphoethanolamine (n-C16:0) + H2O -> sn-Glycero-3-phosphoethanolamine + H+ + Hexadecanoate (n-C16:0) in the cytosol. Lysophospholipase L2 (2-acylglycerophosphoethanolamine, n-C16:0) (EC 3.1.1.5), encoded by SYY_RS13965 or SYY_RS11545. MetaNetX MNXR69370.
- 2-Acyl-sn-glycero-3-phosphoethanolamine (n-C16:1) + H2O -> sn-Glycero-3-phosphoethanolamine + H+ + Hexadecenoate (n-C16:1) in the cytosol. Lysophospholipase L2 (2-acylglycerophosphoethanolamine, n-C16:1) (EC 3.1.1.5), encoded by SYY_RS13965 or SYY_RS11545. MetaNetX MNXR94219.
- 2-Acyl-sn-glycero-3-phosphoethanolamine (n-C18:0) + H2O -> sn-Glycero-3-phosphoethanolamine + H+ + octadecanoate (n-C18:0) in the cytosol. Lysophospholipase L2 (2-acylglycerophosphoethanolamine, n-C18:0) (EC 3.1.1.5), encoded by SYY_RS13965 or SYY_RS11545. MetaNetX MNXR69371.
- 2-Acyl-sn-glycero-3-phosphoethanolamine (n-C18:1) + H2O -> sn-Glycero-3-phosphoethanolamine + H+ + octadecenoate (n-C18:1) in the cytosol. Lysophospholipase L2 (2-acylglycerophosphoethanolamine, n-C18:1) (EC 3.1.1.5), encoded by SYY_RS13965 or SYY_RS11545. MetaNetX MNXR94220.
- 2-Acyl-sn-glycero-3-phosphoglycerol (n-C12:0) + H2O -> laurate + Glycerophosphoglycerol + H+ in the cytosol. Lysophospholipase L2 (2-acylglycerophosphoglycerol, n-C12:0) (EC 3.1.1.5), encoded by SYY_RS11545 or SYY_RS13965. MetaNetX MNXR94221.
- 2-Acyl-sn-glycero-3-phosphoglycerol (n-C14:0) + H2O -> Glycerophosphoglycerol + H+ + tetradecanoate (n-C14:0) in the cytosol. Lysophospholipase L2 (2-acylglycerophosphoglycerol, n-C14:0) (EC 3.1.1.5), encoded by SYY_RS11545 or SYY_RS13965. MetaNetX MNXR94222.
- 2-Acyl-sn-glycero-3-phosphoglycerol (n-C14:1) + H2O -> Glycerophosphoglycerol + H+ + tetradecenoate (n-C14:1) in the cytosol. Lysophospholipase L2 (2-acylglycerophosphoglycerol, n-C14:1) (EC 3.1.1.5), encoded by SYY_RS11545 or SYY_RS13965. MetaNetX MNXR94223.
- 2-Acyl-sn-glycero-3-phosphoglycerol (n-C16:0) + H2O -> Glycerophosphoglycerol + H+ + Hexadecanoate (n-C16:0) in the cytosol. Lysophospholipase L2 (2-acylglycerophosphoglycerol, n-C16:0) (EC 3.1.1.5), encoded by SYY_RS11545 or SYY_RS13965. MetaNetX MNXR94224.
- 2-Acyl-sn-glycero-3-phosphoglycerol (n-C16:1) + H2O -> Glycerophosphoglycerol + H+ + Hexadecenoate (n-C16:1) in the cytosol. Lysophospholipase L2 (2-acylglycerophosphoglycerol, n-C16:1) (EC 3.1.1.5), encoded by SYY_RS13965 or SYY_RS11545. MetaNetX MNXR94225.
- 2-Acyl-sn-glycero-3-phosphoglycerol (n-C18:0) + H2O -> Glycerophosphoglycerol + H+ + octadecanoate (n-C18:0) in the cytosol. Lysophospholipase L2 (2-acylglycerophosphoglycerol, n-C18:0) (EC 3.1.1.5), encoded by SYY_RS13965 or SYY_RS11545. MetaNetX MNXR94226.
- 2-Acyl-sn-glycero-3-phosphoglycerol (n-C18:1) + H2O -> Glycerophosphoglycerol + H+ + octadecenoate (n-C18:1) in the cytosol. Lysophospholipase L2 (2-acylglycerophosphoglycerol, n-C18:1) (EC 3.1.1.5), encoded by SYY_RS11545 or SYY_RS13965. MetaNetX MNXR94227.